Terpenoid backbone biosynthesis in Streptococcus agalactiae CJB111
Subsystem of 342617.7 (emmamglass/PATHGENN), a genome-scale metabolic model of Streptococcus agalactiae CJB111. It holds 13 reactions and 11 genes.
The model file names no subsystems; reactions are grouped by the subsystem or pathway that their identifiers have in BiGG, VMH, KEGG or MetaCyc, so a group may be only a fragment of its pathway.
The model names genes by KEGG entries, such as san:gbs1394. These are probably homologs, not this organism's own genes.

1. Atp:(R)-5-Phosphomevalonate Phosphotransferase (rxn20592_c), EC 2.7.4.2
   ATP + 5-phosphomevalonate + H+ ⇌ 5-diphosphomevalonate + ADP  (cytosol)
   Genes: san:gbs1394

2. Atp:(R)-5-Diphosphomevalonate Carboxy-Lyase (Adding Atp; Isopentenyl-Diphosphate-Forming) (rxn00829_c), EC 4.1.1.33
   5-diphosphomevalonate + ATP → Isopentenyldiphosphate + ADP + Phosphate + CO2  (cytosol)
   Genes: san:gbs1395

3. Isopentenylpyrophosphate Isomerase (rxn19936_c), EC 5.3.3.2
   Isopentenyldiphosphate ⇌ DMAPP  (cytosol)
   Genes: san:gbs1393 or lge:C269_01430

4. (2E,6E)-farnesyl diphosphate synthetase (rxn38135_c), EC 2.5.1.1
   Isopentenyldiphosphate + DMAPP → PPi + H+ + Geranyldiphosphate  (cytosol)
   Genes: sag:SAG0498

5. (2E,6E)-farnesyl diphosphate synthase (rxn38104_c), EC 2.5.1.10
   Geranyldiphosphate + Isopentenyldiphosphate → PPi + H+ + Farnesyldiphosphate  (cytosol)
   Genes: sag:SAG0498

6. Heppp Synthase (rxn29019_c), EC 2.5.1.30
   Farnesyldiphosphate + 4 Isopentenyldiphosphate → all-trans-Heptaprenyl diphosphate + 4 PPi + 4 H+  (cytosol)
   Genes: sgc:A964_1643

7. Trans,Trans-Farnesyl-Diphosphate:Isopentenyl-Diphosphate Farnesyltranstransferase (rxn38099_c), EC 2.5.1.29
   Isopentenyldiphosphate + Farnesyldiphosphate → Geranylgeranyl diphosphate + PPi + H+  (cytosol)
   Genes: sag:SAG0498

8. Di-Trans,Poly-Cis-Decaprenyl-Diphosphate:Isopentenyl-Diphosphate (rxn32376_c), EC 2.5.1.31
   trans,trans,cis-Geranylgeranyl diphosphate + 7 Isopentenyldiphosphate → 7 PPi + 7 H+ + Bactoprenyl diphosphate  (cytosol)
   Genes: sak:SAK_1874

9. Cdp-Me Kinase (rxn27525_c), EC 2.7.1.148
   4--cytidine5-diphospho-2-C-methyl-D-erythritol + ATP ⇌ 2-phospho-4--cytidine5-diphospho-2-C-methyl-D-erythritol + ADP + H+  (cytosol)
   Genes: sag:SAG0153

10. Hydroxymethylglutaryl-Coa Reductase (rxn37685_c), EC 1.1.1.88
   2 NAD + CoA + Mevalonic acid ⇌ HMG-CoA + 2 NADH + 2 H+  (cytosol)
   Genes: san:gbs1387

11. (E)-4-hydroxy-3-methylbut-2-en-1-yl diphosphate reductase (rxn26481_c), EC 1.17.1.2
   1-Hydroxy-2-methyl-2-butenyl 4-diphosphate + NADH + H+ → H2O + NAD + DMAPP  (cytosol)
   Genes: piv:NCTC13079_00754

12. (E)-4-hydroxy-3-methylbut-2-en-1-yl diphosphate reductase (rxn19956_c), EC 1.17.1.2
   NADPH + H+ + 1-Hydroxy-2-methyl-2-butenyl 4-diphosphate → H2O + NADP + Isopentenyldiphosphate  (cytosol)
   Genes: piv:NCTC13079_00754

13. CAAX protease (rxn16686_c), EC 3.4.22.-, 3.4.24.84
   S-Farnesyl protein + H2O ⇌ Peptide + Protein C-terminal S-farnesyl-L-cysteine  (cytosol)
   Genes: ttr:Tter_1723